SRR9220419.asm1 (Gibbons-Lab/2021_microbiome_course_data): Pentose phosphate pathway
Organism: an organism or community that the file does not name
12 reactions and 16 genes.
The model file names no subsystems; reactions are grouped by the subsystem or pathway that their identifiers have in BiGG, VMH, KEGG or MetaCyc, so a group may be only a fragment of its pathway.

1. 2-dehydro-3-deoxy-phosphogluconate aldolase, EC 4.1.2.14, 4.1.2.55
   2-Dehydro-3-deoxy-D-gluconate 6-phosphate => Glyceraldehyde 3-phosphate + Pyruvate  (cytosol)
   Genes: k141_41_41

2. Transaldolase, EC 2.2.1.2
   Glyceraldehyde 3-phosphate + Sedoheptulose 7-phosphate <=> D-Erythrose 4-phosphate + D-Fructose 6-phosphate  (cytosol)
   Genes: k141_50_49 or k141_50_85

3. Sedoheptulose 1,7-bisphosphate D-glyceraldehyde-3-phosphate-lyase, EC 4.1.2.13
   Sedoheptulose 1,7-bisphosphate <=> Dihydroxyacetone phosphate + D-Erythrose 4-phosphate  (cytosol)
   Genes: k141_35_55 or k141_45_5

4. Transketolase, EC 2.2.1.1
   D-Erythrose 4-phosphate + D-Xylulose 5-phosphate <=> D-Fructose 6-phosphate + Glyceraldehyde 3-phosphate  (cytosol)
   Genes: k141_0_66 or k141_0_67 or k141_50_83 or k141_50_84 or (k141_0_66 and k141_0_67) or (k141_0_66 and k141_50_84) or (k141_0_67 and k141_50_83)

5. Transketolase, EC 2.2.1.1
   Alpha-D-Ribose 5-phosphate + D-Xylulose 5-phosphate <=> Glyceraldehyde 3-phosphate + Sedoheptulose 7-phosphate  (cytosol)
   Genes: k141_0_66 or k141_0_67 or k141_50_83 or k141_50_84 or (k141_0_66 and k141_0_67) or (k141_0_66 and k141_50_84) or (k141_0_67 and k141_50_83)

6. Phosphofructokinase (s7p), EC 2.7.1.11
   ATP + Sedoheptulose 7-phosphate => ADP + H+ + Sedoheptulose 1,7-bisphosphate  (cytosol)
   Genes: k141_35_89

7. Sedoheptulose-bisphosphatase, EC 3.1.3.11, 3.1.3.37
   H2O + Sedoheptulose 1,7-bisphosphate => Phosphate + Sedoheptulose 7-phosphate  (cytosol)
   Genes: k141_33_9

8. Glucose 6-phosphate dehydrogenase, EC 1.1.1.363, 1.1.1.49
   D-Glucose 6-phosphate + Nicotinamide adenine dinucleotide phosphate <=> 6-phospho-D-glucono-1,5-lactone + H+ + Nicotinamide adenine dinucleotide phosphate - reduced  (cytosol)

9. 6-phosphogluconolactonase, EC 3.1.1.31
   6-phospho-D-glucono-1,5-lactone + H2O => 6-Phospho-D-gluconate + H+  (cytosol)
   Genes: k141_30_15

10. Glucose 6 phosphate isomerase, EC 5.1.3.15, 5.3.1.9
   D-Glucose 6-phosphate <=> Beta D glucose 6 phosphate  (cytosol)
   Genes: k141_31_36

11. Ribose-5-phosphate isomerase, EC 5.3.1.6
   Alpha-D-Ribose 5-phosphate <=> D-Ribulose 5-phosphate  (cytosol)
   Genes: k141_41_33 or k141_44_23

12. Ribulose 5-phosphate 3-epimerase, EC 5.1.3.1
   D-Ribulose 5-phosphate <=> D-Xylulose 5-phosphate  (cytosol)
   Genes: k141_25_11

Genes: k141_41_41, k141_35_55, k141_45_5, k141_31_36, k141_35_89, k141_30_15, k141_25_11, k141_41_33, k141_44_23, k141_33_9, k141_50_49, k141_50_85, k141_0_66, k141_0_67, k141_50_83, k141_50_84